partial TCA cycle (obligate autotrophs) in an organism or community that the file does not name
Subsystem of bin_009 (David-Lee86/min-com-choc), a genome-scale metabolic model of an organism or community that the file does not name. It holds 8 reactions and 15 genes.

1. RXN-14971
   an electron-transfer quinone + succinate <=> an electron-transfer quinol + fumarate  (cytosol)
   Genes: (bin_009_contig4_44848_45630_+) or (bin_009_contig4_43963_44811_+) or (bin_009_contig4_43001_43966_+)

2. Malate dehydrogenase (ubiquinone 8 as acceptor)
   an electron-transfer quinone + (S)-malate <=> an electron-transfer quinol + oxaloacetate  (cytosol)
   Genes: bin_009_contig12_20105_21541_-

3. Citrate oxaloacetate-lyase ((pro-3S)-CH2COO- -> acetyl-CoA)
   acetyl-CoA + H2O + oxaloacetate => citrate + CoA + H+  (cytosol)
   Genes: bin_009_contig12_119743_121161_+

4. citrate hydro-lyase
   citrate <=> cis-aconitate + H2O  (cytosol)

5. cis-aconitate hydratase
   cis-aconitate + H2O <=> D-threo-isocitrate  (cytosol)

6. IDH (ambiguous)
   D-threo-isocitrate + NADP+ <=> 2-oxoglutarate + CO2 + NADPH  (cytosol)
   Genes: bin_009_contig17_3501_4721_+

7. (S)-Malate hydro-lyase
   (S)-malate <=> fumarate + H2O  (cytosol)
   Genes: (bin_009_contig12_159652_160272_+) or (bin_009_contig13_20510_22138_+) or (bin_009_contig12_159239_159631_+) or (bin_009_contig12_160278_160892_+)

8. PEP carboxylase
   phosphoenolpyruvate + hydrogencarbonate => phosphate + oxaloacetate  (cytosol)
   Genes: (bin_009_contig19_56791_57231_+) or (bin_009_contig19_57703_58482_+) or (bin_009_contig19_56237_56725_+) or (bin_009_contig19_57258_57638_+) or (bin_009_contig19_58664_59032_+)